Valine, leucine and isoleucine degradation - Corynebacterium pseudotuberculosis CIP 52.97
KEGG pathway coi00280
Organism: Corynebacterium pseudotuberculosis CIP 52.97 (Prokaryotes > Bacteria > Actinomycetota > Corynebacterium)
Derived from the reference map by orthology, which does not show that the pathway is active here.
Class: Metabolism > Amino acid metabolism

Propanoyl-CoA metabolism, propanoyl-CoA => succinyl-CoA (module M00741, partly present)
1) Propanoyl-CoA => (S)-Methylmalonyl-CoA. ATP + Propanoyl-CoA + HCO3- <=> ADP + Orthophosphate + (S)-Methylmalonyl-CoA (R01859, EC 6.4.1.3). Catalysed by acetyl-CoA/propionyl-CoA/long-chain acyl-CoA carboxylase, biotin carboxylase, biotin carboxyl carrier protein: CPCIP5297_02565; propionyl-CoA/long-chain acyl-CoA carboxylase carboxyl transferase subunit: CPCIP5297_02610, CPCIP5297_02615.
2) (S)-Methylmalonyl-CoA <=> (R)-Methylmalonyl-CoA. (R)-Methylmalonyl-CoA <=> (S)-Methylmalonyl-CoA (R02765, EC 5.1.99.1). Catalysed by methylmalonyl-CoA/ethylmalonyl-CoA epimerase: mce (CPCIP5297_04455).
3) (R)-Methylmalonyl-CoA <=> Succinyl-CoA (R00833, EC 5.4.99.2). Catalysed by methylmalonyl-CoA mutase: scpA (CPCIP5297_05545), CPCIP5297_05550.

Further reactions
L-Leucine <=> 4-Methyl-2-oxopentanoate. L-Leucine + 2-Oxoglutarate <=> 4-Methyl-2-oxopentanoate + L-Glutamate (R01090, EC 2.6.1.42). Catalysed by branched-chain amino acid aminotransferase: CPCIP5297_07400.
Enzyme N6-(dihydrolipoyl)lysine => Enzyme N6-(lipoyl)lysine. Enzyme N6-(dihydrolipoyl)lysine + NAD+ <=> Enzyme N6-(lipoyl)lysine + NADH + H+ (R07618, EC 1.8.1.4). Catalysed by dihydrolipoyl dehydrogenase: lpdA (CPCIP5297_01295).
(S)-3-Hydroxyisobutyrate <=> (S)-Methylmalonate semialdehyde. (S)-3-Hydroxyisobutyrate + NAD+ <=> (S)-Methylmalonate semialdehyde + NADH + H+ (R05066, EC 1.1.1.31). Catalysed by 3-hydroxyisobutyrate dehydrogenase: CPCIP5297_00870, CPCIP5297_01495.
L-Valine <=> 3-Methyl-2-oxobutanoic acid. L-Valine + 2-Oxoglutarate <=> 3-Methyl-2-oxobutanoic acid + L-Glutamate (R01214, EC 2.6.1.42). Catalysed by branched-chain amino acid aminotransferase: CPCIP5297_07400.
L-Isoleucine <=> (S)-3-Methyl-2-oxopentanoic acid. L-Isoleucine + 2-Oxoglutarate <=> (S)-3-Methyl-2-oxopentanoic acid + L-Glutamate (R02199, EC 2.6.1.42). Catalysed by branched-chain amino acid aminotransferase: CPCIP5297_07400.
